Pathway: Tyrosine metabolism - Prochlorococcus marinus NATL1A
KEGG pathway pme00350
Organism: Prochlorococcus marinus NATL1A (Prokaryotes > Bacteria > Cyanobacteriota > Prochlorococcus)
Derived from the reference map by orthology, which does not show that the pathway is active here.
Class: Metabolism > Amino acid metabolism

[Reactions]
  L-Tyrosine <=> 3-(4-Hydroxyphenyl)pyruvate. L-Tyrosine + 2-Oxoglutarate <=> 3-(4-Hydroxyphenyl)pyruvate + L-Glutamate (R00734, EC 2.6.1.1, 2.6.1.9). Catalysed by aspartate aminotransferase: aspC (NATL1_07311); histidinol-phosphate aminotransferase: NATL1_02611.
  3-(4-Hydroxyphenyl)pyruvate <=> 2-Hydroxy-3-(4-hydroxyphenyl)propenoate (R03342, EC 5.3.2.1). Catalysed by phenylpyruvate tautomerase: NATL1_15511.
